# Cardiolipin Biosynthesis CL(18:2(9Z,12Z)/22:5(4Z,7Z,10Z,13Z,16Z)/18:1(9Z)/20:3(11Z,14Z,17Z)) (SMP0218558)

Organism: Homo sapiens
Category: Metabolic

## Summary
Cardiolipin (CL) is an important component of the inner mitochondrial membrane where it constitutes about 20% of the total lipid composition. It is essential for the optimal function of numerous enzymes that are involved in mitochondrial energy metabolism (Wikipedia). Cardiolipin biosynthesis occurs mainly in the mitochondria, but there also exists an alternative synthesis route for CDP-diacylglycerol that takes place in the endoplasmic reticulum. This second route may supplement this pathway. All membrane-localized enzymes are coloured dark green in the image. First, dihydroxyacetone phosphate (or glycerone phosphate) from glycolysis is used by the cytosolic enzyme glycerol-3-phosphate dehydrogenase [NAD(+)] to synthesize sn-glycerol 3-phosphate. Second, the mitochondrial outer membrane enzyme glycerol-3-phosphate acyltransferase esterifies an acyl-group to the sn-1 position of sn-glycerol 3-phosphate to form 1-acyl-sn-glycerol 3-phosphate (lysophosphatidic acid or LPA). Third, the enzyme 1-acyl-sn-glycerol-3-phosphate acyltransferase converts LPA into phosphatidic acid (PA or 1,2-diacyl-sn-glycerol 3-phosphate) by esterifying an acyl-group to the sn-2 position of the glycerol backbone. PA is then transferred to the inner mitochondrial membrane to continue cardiolipin synthesis. Fourth, magnesium-dependent phosphatidate cytidylyltransferase catalyzes the conversion of PA into CDP-diacylglycerol. Fifth, CDP-diacylglycerol--glycerol-3-phosphate 3-phosphatidyltransferase synthesizes phosphatidylglycerophosphate (PGP). Sixth, phosphatidylglycerophosphatase and protein-tyrosine phosphatase dephosphorylates PGP to form phosphatidylglycerol (PG). Last, cardiolipin synthase catalyzes the synthesis of cardiolipin by transferring a phosphatidyl group from a second CDP-diacylglycerol to PG. It requires a divalent metal cation cofactor.

## References
PMID 16678169, PMID 21173190, PMID 22409430, PMID 16460752, PMID 24549054, PMID 7772607, PMID 14702039, PMID 17974005